One subsystem of 1428.0 (lanl/friendlyNets), a genome-scale metabolic model of Bacillus thuringiensis: 9 reactions and 11 genes.
The model file names no subsystems; reactions are grouped by the subsystem or pathway that their identifiers have in BiGG, VMH, KEGG or MetaCyc, so a group may be only a fragment of its pathway.

- L-Lactaldehyde + NADP ⇌ 2-Oxopropanal + NADPH + H+ in the cytosol. (S)-Lactaldehyde:NADP+ oxidoreductase (EC 1.1.1.283, 1.2.1.49), encoded by WP_000176911.1.
- D-Lactaldehyde + NAD ⇌ NADH + H+ + 2-Oxopropanal in the cytosol. (R)-Lactaldehyde:NAD+ oxidoreductase (EC 1.1.1.21, 1.1.1.78, 1.1.1.79), encoded by WP_001062836.1 or WP_001205003.1 or WP_001062836.1 or WP_001205003.1.
- (R)-S-Lactoylglutathione ⇌ GSH + 2-Oxopropanal in the cytosol. (R)-S-Lactoylglutathione methylglyoxal-lyase (isomerizing) (EC 4.4.1.5), encoded by WP_001271002.1.
- Acetyl-CoA + Formate → CoA + Pyruvate in the cytosol. Acetyl-CoA:formate C-acetyltransferase (EC 2.3.1.54), encoded by WP_130055094.1.
- H2O + ATP + Pyruvate → Phosphate + AMP + Phosphoenolpyruvate + 3 H+ in the cytosol. ATP:pyruvate,water phosphotransferase (EC 2.7.9.2), encoded by WP_130055172.1.
- H2O + Acetyl-CoA + Glyoxalate → CoA + H+ + L-Malate in the cytosol. acetyl-CoA:glyoxylate C-acetyltransferase (thioester-hydrolysing, carboxymethyl-forming) (EC 2.3.3.9, 4.1.3.2), encoded by WP_000107341.1.
- FAD + L-Malate + H+ ⇌ Oxaloacetate + FADH2 in the cytosol. (S)-Malate:(acceptor) oxidoreductase (EC 1.1.5.4), encoded by WP_000069147.1.
- NAD + L-Malate → NADH + CO2 + Pyruvate in the cytosol. (S)-malate:NAD+ oxidoreductase (decarboxylating) (EC 1.1.1.38, 1.1.1.39), encoded by WP_130055123.1.
- NADP + L-Malate → NADPH + CO2 + Pyruvate in the cytosol. (S)-Malate:NADP+ oxidoreductase(oxaloacetate-decarboxylating) (EC 1.1.1.40), encoded by WP_161635086.1 or WP_000880775.1.

Subsystem: Pyruvate metabolism